De Novo Triacylglycerol Biosynthesis TG(20:1(11Z)/22:2(13Z,16Z)/20:3(8Z,11Z,14Z)) (SMP0034495, PW035397)

Organism: Homo sapiens
Category: Metabolic

Description
A triglyceride (TG, triacylglycerol, TAG, or triacylglyceride) is an ester derived from glycerol and three fatty acids. Triglycerides are the main constituents of body fat in humans and other animals, as well as vegetable fat. They are also present in the blood to enable the bidirectional transference of adipose fat and blood glucose from the liver, and are a major component of human skin oils. (Wikipedia) De novo biosynthesis of triglycerides is also known as the phosphatidic acid pathway, and it is mainly associated with the liver and adipose tissue. All membrane-localized enzymes are coloured dark green in the image. First, dihydroxyacetone phosphate (or glycerone phosphate) from glycolysis is used by the cytosolic enzyme glycerol-3-phosphate dehydrogenase [NAD(+)] to synthesize sn-glycerol 3-phosphate. Second, the mitochondrial outer membrane enzyme glycerol-3-phosphate acyltransferase esterifies an acyl-group to the sn-1 position of sn-glycerol 3-phosphate to form 1-acyl-sn-glycerol 3-phosphate (lysophosphatidic acid or LPA). The next three steps are localized to the endoplasmic reticulum membrane. The enzyme 1-acyl-sn-glycerol-3-phosphate acyltransferase converts LPA into phosphatidic acid (1,2-diacyl-sn-glycerol 3-phosphate) by esterifying an acyl-group to the sn-2 position of the glycerol backbone. Next, magnesium-dependent phosphatidate phosphatase catalyzes the conversion of phosphatidic acid into diacylglycerol. Last, the enzyme diacylglycerol O-acyltransferase synthesizes triacylglycerol from diacylglycerol and a fatty acyl-CoA.

Proteins
Glycerol-3-phosphate acyltransferase 1, mitochondrial (GPAM, Q9HCL2); Glycerol-3-phosphate dehydrogenase [NAD(+)], cytoplasmic (GPD1, P21695); 1-acyl-sn-glycerol-3-phosphate acyltransferase alpha (AGPAT1, Q99943); Diacylglycerol O-acyltransferase 1 (DGAT1, O75907); Phosphatidate phosphatase LPIN1 (LPIN1, Q14693)

Metabolites
Coenzyme A; DG(20:1(11Z)/22:2(13Z,16Z)/0:0); Dihomo-gamma-Linolenoyl-CoA; Dihydroxyacetone phosphate; Docosadienoyl-CoA; Glycerol 3-phosphate; Gondoyl-CoA; Hydrogen Ion; LPA(20:1(11Z)/0:0); NAD; NADH; PA(20:1(11Z)/22:2(13Z,16Z)); Phosphate; TG(20:1(11Z)/22:2(13Z,16Z)/20:3(8Z,11Z,14Z)); Water

Steps
1. NADH + Dihydroxyacetone phosphate + Hydrogen Ion => NAD + Glycerol 3-phosphate; catalysed by Glycerol-3-phosphate dehydrogenase [NAD(+)], cytoplasmic (GPD1)
2. Gondoyl-CoA + Glycerol 3-phosphate => Coenzyme A + LPA(20:1(11Z)/0:0); catalysed by Glycerol-3-phosphate acyltransferase 1, mitochondrial (GPAM)
3. LPA(20:1(11Z)/0:0) + Docosadienoyl-CoA => Coenzyme A + PA(20:1(11Z)/22:2(13Z,16Z)); catalysed by 1-acyl-sn-glycerol-3-phosphate acyltransferase alpha (AGPAT1)
4. PA(20:1(11Z)/22:2(13Z,16Z)) + Water => DG(20:1(11Z)/22:2(13Z,16Z)/0:0) + Phosphate; catalysed by Phosphatidate phosphatase LPIN1 (LPIN1)
5. Dihomo-gamma-Linolenoyl-CoA + DG(20:1(11Z)/22:2(13Z,16Z)/0:0) => Coenzyme A + TG(20:1(11Z)/22:2(13Z,16Z)/20:3(8Z,11Z,14Z)); catalysed by Diacylglycerol O-acyltransferase 1 (DGAT1)

Linked pathways
Glycolysis via Dihydroxyacetone phosphate

References
PMID 18238778, PMID 21873652, PMID 16214399, PMID 8944226, PMID 24549054, PMID 7772607, PMID 14702039, PMID 17974005